Exchange and demand reactions in Clostridium disporicum (metagenomic species pangenome msp_1567)
Subsystem of Gut microbiome atlas model msp_1567, a genome-scale metabolic model of Clostridium disporicum (metagenomic species pangenome msp_1567). It holds 119 reactions.

Boundary reactions, boundary, both ways: Cl-; Cu2+; Mg; Ca2+; H2O; H2; Fe2+; fe3; L-Alanine; L-Arginine; L-Asparagine; L-Aspartate; L-Cysteine; L-Glutamate; L-Glutamine; L-Histidine; L-Isoleucine; L-Leucine; L-Lysine; L-Methionine; L-Phenylalanine; L-Threonine; L-Tryptophan; L-Tyrosine; L-Valine; Glycine; L-Proline; Mn2+; Co2+; Folate; H+; Zn2+; L-Serine.

Boundary reactions, boundary, closed by default: Sulfate; Nitrite; O2; H2S; Cytidine; D-Alanine; Deoxyguanosine; Deoxyinosine; Deoxyuridine; Glycerol; GSH; Guanine; Homocysteine; L-Inositol; Ornithine; PPi; XAN; 5'-Deoxyadenosine; Cys-Gly; Methanol; N-Acetyl-D-glucosamine; Putrescine; Salicin; Sorbitol; Spermidine; Thiamin; TRHL; Ursin; Oxidized glutathione; Adenine; Nicotinamide; D-Glutamate; N-Acetyl-D-mannosamine; Siroheme; Menaquinone 7; 2-Demethylmenaquinone 8; Menaquinone 8; Ubiquinone-8; ABEE; Neu5Ac; Nicotinamide ribonucleotide; 1,2-Diacyl-sn-glycerol dioctadecanoyl; L-Fucose; Amylose; Melitose; H2O2; NO; Sulfite.

Boundary reactions, boundary, leaves the system: NH3; Biomass; Butyrate; Ethanol; Formate; CO2; Acetate; Succinate; Acetaldehyde; Choline; Acetoacetate; Formaldehyde; Fumarate; Isovaleric acid.

Boundary reactions, boundary, enters the system: Phosphate; D-Glucose; Adenosine; AMP; Deoxyadenosine; D-Ribose; Heme; HYXN; Inosine; LACT; Maltose; Niacin; Pyridoxal; Riboflavin; Sucrose; Uracil; Uridine; Nitrate; PAN; D-Fructose; D-Mannose; beta D-Galactose; Starch; Melibiose.